Bdellovibrio_bacteriovorus_HD100_SEED_model (yw595/SEED): Reactions with no subsystem (part 1 of 3)
Organism: Bdellovibrio bacteriovorus HD100
478 reactions and 186 genes.

1. 5-Amino-2-oxopentanoate:2-oxoglutarate aminotransferase, EC 2.6.1.9
   2-Oxoglutarate + L-histidinol-phosphate <-> L-Glutamate + imidazole acetol-phosphate  (cytosol)
   Genes: peg.966

2. GLUt4i
   L-Glutamate [extracellular] + Na+_Na [extracellular] <-> L-Glutamate [cytosol] + Na+_Na [cytosol]
   Genes: peg.2395

3. (5-Glutamyl)-peptide:amino-acid 5-glutamyltransferase, EC 2.3.2.2
   L-Glutamate + H+ + L-3-Cyanoalanine -> H2O + CO2 + gamma-Glutamyl-3-aminopropiononitrile  (cytosol)
   Genes: peg.3184

4. aminopeptidase
   H2O + gly-glu-L <-> L-Glutamate + Glycine  (cytosol)
   Genes: (peg.1208) or (peg.2300) or (peg.2330) or (peg.3436) or (peg.588)

5. glutathione hydralase (periplasmic), EC 2.3.2.2
   H2O + GSH <-> L-Glutamate + Cys-Gly  (cytosol)
   Genes: peg.3184

6. (5-Glutamyl)-peptide:amino-acid 5-glutamyltransferase, EC 2.3.2.2
   L-Glutamate + L-3-Cyanoalanine <-> H2O + gamma-Glutamyl-beta-cyanoalanine  (cytosol)
   Genes: peg.3184

7. aminopeptidase
   H2O + ala-L-glu-L <-> L-Glutamate + L-Alanine  (cytosol)
   Genes: (peg.1208) or (peg.2300) or (peg.2330) or (peg.3436) or (peg.588)

8. Biomass
   34.7965 H2O + 40.1701 ATP + 0.00403434 NAD + 0.00403434 NADP + 0.00403434 CoA + 0.00403434 FAD + 0.00403434 Pyridoxal phosphate + 0.00403434 S-Adenosyl-L-methionine + 0.256013 L-Glutamate + 0.00403434 Heme + 0.00403434 Mn2+ + 0.595803 Glycine + 0.00403434 Zn2+ + 0.500058 L-Alanine + 0.209101 GTP + 0.333546 L-Lysine + 0.234679 L-Aspartate + 0.00403434 GSH + 0.00403434 Sulfate + 0.288275 L-Arginine + 0.129877 CTP + 0.256013 L-Glutamine + 0.209702 L-Serine + 0.00403434 Cu2+ + 0.149341 L-Methionine + 0.140267 UTP + 0.00403434 Ca2+ + 0.0551573 L-Tryptophan + 0.180562 L-Phenylalanine + 0.134251 L-Tyrosine + 0.0889802 L-Cysteine + 0.00403434 Tetrahydrofolate + 0.00403434 Cl- + 0.438657 L-Leucine + 0.0115952 dATP + 0.00403434 Putrescine + 0.0926226 L-Histidine + 0.215426 L-Proline + 0.234679 L-Asparagine + 0.00403434 Co2+ + 0.411598 L-Valine + 0.246647 L-Threonine + 0.00403434 10-Formyltetrahydrofolate + 0.00403434 K+ + 0.00403434 Riboflavin + 0.0118985 dGTP + 0.00403434 Mg_Mg + 0.00403434 Spermidine + 0.282551 L-Isoleucine + 0.00403434 5-Methyltetrahydrofolate + 0.0118985 dCTP + 0.0115952 TTP + 0.0290879 Bactoprenyl diphosphate + 0.00403434 Fe2+ + 0.00403434 fe3 + 0.00403434 ACP + 0.00403434 2-Demethylmenaquinone 8 + 0.0290879 core oligosaccharide lipid A + 0.00403434 Menaquinone 8 + 0.0408791 Phosphatidylglycerol dioctadecanoyl + 0.00403434 Ubiquinone-8 + 0.0290879 Peptidoglycan polymer (n subunits) + 0.0408791 Diisoheptadecanoylphosphatidylglycerol + 0.0408791 Dianteisoheptadecanoylphosphatidylglycerol + Protein biosynthesis + DNA replication + RNA transcription -> 40 ADP + 39.996 Phosphate + 0.602396 PPi + 40 H+ + Biomass + 0.00403434 apo-ACP + 0.0290879 Peptidoglycan polymer (n-1 subunits)  (cytosol)
   Genes: UNIVERSAL

9. [Acyl-carrier-protein] 4'-pantetheine-phosphohydrolase, EC 3.1.4.14
   H2O + ACP <-> Phosphopantetheine + apo-ACP  (cytosol)
   Genes: GAPFILLING

10. Peptidoglycan subunit synthesis
   Undecaprenyl-diphospho-N-acetylmuramoyl--N-acetylglucosamine-L-ala-D-glu-meso-2-6-diaminopimeloyl-D-ala-D-ala + Peptidoglycan polymer (n-1 subunits) <-> Bactoprenyl diphosphate + Peptidoglycan polymer (n subunits)  (cytosol)
   Genes: (peg.270) or (peg.3069)

11. L-Ornithine:2-oxo-acid aminotransferase, EC 2.6.1.13
   2-Oxoglutarate + Ornithine <-> L-Glutamate + L-Glutamate5-semialdehyde  (cytosol)
   Genes: GAPFILLING

12. N-Succinyl-L-2,6-diaminoheptanedioate:2-ocoglytarate, EC 2.6.1.17
   2-Oxoglutarate + N-Succinyl-L-2,6-diaminopimelate <-> L-Glutamate + N-Succinyl-L-2-amino-6-oxopimelate  (cytosol)
   Genes: GAPFILLING

13. dTDP-4-amino-4,6-dideoxy-D-glucose:2-oxoglutarate aminotransferase, EC 2.6.1.33
   2-Oxoglutarate + dTDP-4-amino-4,6-dideoxy-D-glucose <-> L-Glutamate + dTDP-4-oxo-6-deoxy-D-glucose  (cytosol)
   Genes: peg.1702

14. dTDP-4-dehydro-6-deoxy-D-glucose 3,5-epimerase, EC 5.1.3.13
   dTDP-4-oxo-6-deoxy-D-glucose <-> dTDP-4-oxo-L-rhamnose  (cytosol)
   Genes: INITIALGAPFILLING

15. dTDP-6-deoxy-L-mannose:NADP+ 4-oxidoreductase, EC 1.1.1.133
   NADP + dTDP-rhamnose <-> NADPH + H+ + dTDP-4-oxo-L-rhamnose  (cytosol)
   Genes: INITIALGAPFILLING

16. L-glutamate 5-semialdehyde dehydratase (spontaneous)
   L-Glutamate5-semialdehyde -> H2O + H+ + 1-Pyrroline-5-carboxylate  (cytosol)
   Genes: none (spontaneous)

17. aminopeptidase
   H2O + H+ + met-L-ala-L <-> L-Alanine + L-Methionine  (cytosol)
   Genes: (peg.1208) or (peg.2300) or (peg.2330) or (peg.3436) or (peg.588)

18. aminopeptidase
   H2O + ala-L-Thr-L <-> L-Alanine + L-Threonine  (cytosol)
   Genes: (peg.1208) or (peg.2300) or (peg.2330) or (peg.3436) or (peg.588)

19. aminopeptidase, EC 3.4.13.18
   H2O + Ala-Leu <-> L-Alanine + L-Leucine  (cytosol)
   Genes: (peg.1208) or (peg.2300) or (peg.2330) or (peg.3436) or (peg.588)

20. aminopeptidase, EC 3.4.13.18
   H2O + Ala-His <-> L-Alanine + L-Histidine  (cytosol)
   Genes: (peg.1208) or (peg.2300) or (peg.2330) or (peg.3436) or (peg.588)

21. L-Alanine:glyoxylate aminotransferase, EC 2.6.1.44
   L-Alanine + Glyoxalate <-> Pyruvate + Glycine  (cytosol)
   Genes: peg.1325

22. D-Amino acid dehydrogenase, EC 1.4.99.1
   H2O + FAD + D-Alanine <-> NH3 + Pyruvate + FADH2  (cytosol)
   Genes: peg.294

23. maltose transport via PEP:Pyr PTS
   Phosphoenolpyruvate [cytosol] + Maltose [extracellular] <-> Pyruvate [cytosol] + maltose-6-phosphate [cytosol]
   Genes: peg.1110

24. Gly-Try aminopeptidase, EC 3.4.11.2
   H2O + Gly-Tyr <-> Glycine + L-Tyrosine  (cytosol)
   Genes: (peg.1208) or (peg.2300) or (peg.2330) or (peg.3436) or (peg.588)

25. Gly-Phe aminopeptidase, EC 3.4.11.2
   H2O + Gly-Phe <-> Glycine + L-Phenylalanine  (cytosol)
   Genes: (peg.1208) or (peg.2300) or (peg.2330) or (peg.3436) or (peg.588)

26. aminopeptidase, EC 3.4.13.18
   H2O + gly-asp-L <-> Glycine + L-Aspartate  (cytosol)
   Genes: (peg.1208) or (peg.2300) or (peg.2330) or (peg.3436) or (peg.588)

27. aldehyde dehydrogenase (aminoacetaldehyde, NAD)
   H2O + NAD + Aminoacetaldehyde <-> NADH + Glycine + 2 H+  (cytosol)
   Genes: peg.2074

28. Gly-Leu aminopeptidase, EC 3.4.11.2
   H2O + Gly-Leu <-> Glycine + L-Leucine  (cytosol)
   Genes: (peg.1208) or (peg.2300) or (peg.2330) or (peg.3436) or (peg.588)

29. aminopeptidase, EC 3.4.13.18
   H2O + Gly-Met <-> Glycine + L-Methionine  (cytosol)
   Genes: (peg.1208) or (peg.2300) or (peg.2330) or (peg.3436) or (peg.588)

30. Gly-Cys aminopeptidase, EC 3.4.11.2
   H2O + Gly-Cys <-> Glycine + L-Cysteine  (cytosol)
   Genes: (peg.1208) or (peg.2300) or (peg.2330) or (peg.3436) or (peg.588)

31. aminopeptidase, EC 3.4.13.18
   H2O + L-alanylglycine <-> Glycine + L-Alanine  (cytosol)
   Genes: (peg.1208) or (peg.2300) or (peg.2330) or (peg.3436) or (peg.588)

32. membrane alanyl aminopeptidase, EC 3.4.11.2
   H2O + Cys-Gly <-> Glycine + L-Cysteine  (cytosol)
   Genes: (peg.1208) or (peg.2300) or (peg.2330) or (peg.3436) or (peg.588)

33. aminopeptidase, EC 3.4.13.18
   H2O + Gly-Gln <-> Glycine + L-Glutamine  (cytosol)
   Genes: (peg.1208) or (peg.2300) or (peg.2330) or (peg.3436) or (peg.588)

34. aminopeptidase
   H2O + gly-asn-L <-> Glycine + L-Asparagine  (cytosol)
   Genes: (peg.1208) or (peg.2300) or (peg.2330) or (peg.3436) or (peg.588)

35. aminopeptidase, EC 3.4.13.18
   H2O + Ala-Gln <-> L-Alanine + L-Glutamine  (cytosol)
   Genes: (peg.1208) or (peg.2300) or (peg.2330) or (peg.3436) or (peg.588)

36. aminopeptidase, EC 3.4.13.18
   H2O + ala-L-asp-L <-> L-Alanine + L-Aspartate  (cytosol)
   Genes: (peg.1208) or (peg.2300) or (peg.2330) or (peg.3436) or (peg.588)

37. UDP-N-acetylmuramate:L-alanine ligase (ADP-forming), EC 6.3.2.8
   ATP + L-Alanine + UDP-MurNAc -> ADP + Phosphate + H+ + UDP-N-acetylmuramoyl-L-alanine  (cytosol)
   Genes: peg.2931

38. UDP-N-acetylmuramoyl-L-alanine:D-glutamate ligase(ADP-forming), EC 6.3.2.9
   ATP + D-Glutamate + UDP-N-acetylmuramoyl-L-alanine -> ADP + Phosphate + H+ + UDP-N-acetylmuramoyl-L-alanyl-D-glutamate  (cytosol)
   Genes: (peg.2935) or (peg.50)

39. Carbamoyl-phosphate:L-aspartate carbamoyltransferase, EC 2.1.3.2
   L-Aspartate + Carbamoylphosphate -> Phosphate + 2 H+ + N-Carbamoyl-L-aspartate  (cytosol)
   Genes: peg.777

40. (S)-Dihydroorotate amidohydrolase, EC 3.5.2.3
   H2O + S-Dihydroorotate <-> H+ + N-Carbamoyl-L-aspartate  (cytosol)
   Genes: peg.2458

41. L-Aspartic acid:oxygen oxidoreductase (deaminating), EC 1.4.3.2
   H2O + O2 + L-Aspartate -> NH3 + H2O2 + Oxaloacetate  (cytosol)
   Genes: peg.2866

42. Carbon-dioxide:L-glutamine amido-ligase (ADP-forming,, EC 6.3.5.5
   H2O + 2 ATP + L-Glutamine + H2CO3 -> 2 ADP + Phosphate + L-Glutamate + H+ + Carbamoylphosphate  (cytosol)
   Genes: peg.778 and peg.780

43. rxn05144
   L-Glutamine + Glyceraldehyde3-phosphate + D-Ribulose5-phosphate -> 3 H2O + Phosphate + Pyridoxal phosphate + L-Glutamate + 2 H+  (cytosol)
   Genes: GAPFILLING

44. thiazole phosphate synthesis
   ATP + L-Tyrosine + L-Cysteine + 1-deoxy-D-xylulose5-phosphate -> H2O + CO2 + PPi + AMP + L-Alanine + 4-Methyl-5--2-phosphoethyl-thiazole + 4-Hydroxy-benzylalcohol  (cytosol)
   Genes: (peg.1080) or (peg.171) or (peg.1767) or (peg.1859)

45. L-methionine:oxidized-thioredoxin S-oxidoreductase, EC 1.8.4.13
   H2O + L-Methionine + trdox <-> L-Methionine S-oxide + trdrd  (cytosol)
   Genes: peg.963

46. Ribonucleotide reductase: GDP, EC 1.17.4.1
   GDP + trdrd -> H2O + dGDP + trdox  (cytosol)
   Genes: peg.1811 and peg.1812

47. ATP:nucleoside-diphosphate phosphatransferase, EC 2.7.4.6
   ATP + dGDP <-> ADP + dGTP  (cytosol)
   Genes: peg.3504

48. Ribonucleotide reductase: GTP, EC 1.17.4.2
   GTP + trdrd -> H2O + dGTP + trdox  (cytosol)
   Genes: peg.2367

49. Ribonucleotide reductase: ADP, EC 1.17.4.1
   ADP + trdrd -> H2O + dADP + trdox  (cytosol)
   Genes: peg.1811 and peg.1812

50. guanylate kinase (GMP:dATP), EC 2.7.4.8
   dATP + GMP <-> GDP + dADP  (cytosol)
   Genes: peg.1423

51. ATP:nucleoside-diphosphate phosphatransferase, EC 2.7.4.6
   ATP + dADP <-> ADP + dATP  (cytosol)
   Genes: peg.3504

52. 2'-Deoxycytidine diphosphate:oxidized-thioredoxin 2'-oxidoreductase, EC 1.17.4.1
   CDP + trdrd -> H2O + dCDP + trdox  (cytosol)
   Genes: peg.1811 and peg.1812

53. Ribonucleotide reductase: ATP, EC 1.17.4.2
   ATP + trdrd -> H2O + dATP + trdox  (cytosol)
   Genes: peg.2367

54. 2'-Deoxyuridine 5'-diphosphate:oxidized-thioredoxin, EC 1.17.4.1
   UDP + trdrd -> H2O + dUDP + trdox  (cytosol)
   Genes: peg.1811 and peg.1812

55. ATP:dTMP phosphotransferase, EC 2.7.4.4
   ATP + dUMP <-> ADP + dUDP  (cytosol)
   Genes: peg.3462

56. Ribonucleotide reductase: UTP, EC 1.17.4.2
   UTP + trdrd -> H2O + dUTP + trdox  (cytosol)
   Genes: peg.2367

57. hydrogen peroxide reductase (thioredoxin), EC 1.11.1.-
   H2O2 + trdrd -> 2 H2O + trdox  (cytosol)
   Genes: (peg.158) or (peg.2254)

58. Ribonucleotide reductase: CTP, EC 1.17.4.2
   CTP + trdrd -> H2O + dCTP + trdox  (cytosol)
   Genes: peg.2367

59. 5-Methyltetrahydrofolate:L-homocysteine S-methyltransferase, EC 2.1.1.14
   Homocysteine + 5-Methyltetrahydrofolate <-> L-Methionine + Tetrahydrofolate  (cytosol)
   Genes: GAPFILLING

60. succinate dehyrdogenase
   FADH2 + Ubiquinone-8 -> FAD + Ubiquinol-8  (cytosol)
   Genes: peg.23 and peg.24

61. Lysophospholipase L2 (2-acylglycerophosphoglycerol, n-C18:1), EC 3.1.1.5
   H2O + 2-Acyl-sn-glycero-3-phosphoglycerol octadec-11-enoyl <-> H+ + Glycerophosphoglycerol + octadecenoate  (cytosol)
   Genes: (peg.1282) or (peg.255) or (peg.2867)

62. Lysophospholipase L1 (2-acylglycerophosphoglycerol, n-C14:0) (periplasm), EC 3.1.1.5
   H2O + 1-Acyl-sn-glycero-3-phosphoglycerol tetradecanoyl <-> H+ + Glycerophosphoglycerol + Myristic acid  (cytosol)
   Genes: (peg.1282) or (peg.255) or (peg.2867)

63. Glycerophosphodiester phosphodiesterase (Glycerophosphoglycerol), EC 3.1.4.46
   H2O + Glycerophosphoglycerol <-> Glycerol-3-phosphate + Glycerol  (cytosol)
   Genes: (peg.1254) or (peg.2011)

64. Phosphatidylglycerol synthase (n-C16:1), EC 2.7.8.5
   Glycerol-3-phosphate + CDP-1,2-dihexadec-9-enoylglycerol <-> CMP + Phosphatidylglycerophosphate dihexadec-9-enoyl  (cytosol)
   Genes: peg.1746

65. phosphatidylglycerol phosphate phosphatase (n-C16:1), EC 3.1.3.27
   H2O + Phosphatidylglycerophosphate dihexadec-9-enoyl -> Phosphate + H+ + Phosphatidylglycerol dihexadec-9-enoyl  (cytosol)
   Genes: peg.465

66. Lysophospholipase L1 (2-acylglycerophosphotidate, n-C16:1) (periplasm), EC 3.1.1.5
   H2O + 1-hexadec-9-enoyl-sn-glycerol 3-phosphate <-> H+ + Glycerol-3-phosphate + hexadecenoate  (cytosol)
   Genes: (peg.1282) or (peg.255) or (peg.2867)

67. Lysophospholipase L2 (2-acylglycerophosphotidate, n-C18:1), EC 3.1.1.5
   H2O + 2-octadec-11-enoyl-sn-glycerol 3-phosphate <-> H+ + Glycerol-3-phosphate + octadecenoate  (cytosol)
   Genes: (peg.1282) or (peg.255) or (peg.2867)

68. Lysophospholipase L2 (2-acylglycerophosphotidate, n-C14:1), EC 3.1.1.5
   H2O + 2-tetradec-7-enoyl-sn-glycerol 3-phosphate <-> H+ + Glycerol-3-phosphate + tetradecenoate  (cytosol)
   Genes: (peg.1282) or (peg.255) or (peg.2867)

69. Phosphatidylglycerol synthase (n-C18:0), EC 2.7.8.5
   Glycerol-3-phosphate + CDP-1,2-dioctadecanoylglycerol <-> CMP + Phosphatidylglycerophosphate dioctadecanoyl  (cytosol)
   Genes: peg.1746

70. phosphatidylglycerol phosphate phosphatase (n-C18:0), EC 3.1.3.27
   H2O + Phosphatidylglycerophosphate dioctadecanoyl -> Phosphate + H+ + Phosphatidylglycerol dioctadecanoyl  (cytosol)
   Genes: peg.465

71. Lysophospholipase L2 (2-acylglycerophosphotidate, n-C14:0), EC 3.1.1.5
   H2O + 2-tetradecanoyl-sn-glycerol 3-phosphate <-> H+ + Glycerol-3-phosphate + Myristic acid  (cytosol)
   Genes: (peg.1282) or (peg.255) or (peg.2867)

72. isoheptadecanoyl-CDPdiacylglycerol:sn-glycerol-3-phosphate 3-phosphatidyltransferase, EC 2.7.8.5
   Glycerol-3-phosphate + CDP-1,2-diisoheptadecanoylglycerol <-> CMP + Diisoheptadecanoylphosphatidylglycerophosphate  (cytosol)
   Genes: peg.1746

73. isoheptadecanoyl-Phosphatidylglycerophosphate phosphohydrolase, EC 3.1.3.27
   H2O + Diisoheptadecanoylphosphatidylglycerophosphate -> Phosphate + H+ + Diisoheptadecanoylphosphatidylglycerol  (cytosol)
   Genes: peg.465

74. anteisopentadecanoyl-CDPdiacylglycerol:sn-glycerol-3-phosphate 3-phosphatidyltransferase, EC 2.7.8.5
   Glycerol-3-phosphate + CDP-1,2-dianteisopentadecanoylglycerol <-> CMP + Dianteisopentadecanoylphosphatidylglycerophosphate  (cytosol)
   Genes: peg.1746

75. anteisopentadecanoyl-Phosphatidylglycerophosphate phosphohydrolase, EC 3.1.3.27
   H2O + Dianteisopentadecanoylphosphatidylglycerophosphate -> Phosphate + H+ + Dianteisopentadecanoylphosphatidylglycerol  (cytosol)
   Genes: peg.465

76. Phosphatidylglycerol synthase (n-C18:1), EC 2.7.8.5
   Glycerol-3-phosphate + CDP-1,2-dioctadec-11-enoylglycerol <-> CMP + Phosphatidylglycerophosphate dioctadec-11-enoyl  (cytosol)
   Genes: peg.1746

77. phosphatidylglycerol phosphate phosphatase (n-C18:1), EC 3.1.3.27
   H2O + Phosphatidylglycerophosphate dioctadec-11-enoyl -> Phosphate + H+ + Phosphatidylglycerol dioctadec-11-enoyl  (cytosol)
   Genes: peg.465

78. Phosphatidylglycerol synthase (n-C14:0), EC 2.7.8.5
   Glycerol-3-phosphate + CDP-1,2-ditetradecanoylglycerol <-> CMP + Phosphatidylglycerophosphate ditetradecanoyl  (cytosol)
   Genes: peg.1746

79. phosphatidylglycerol phosphate phosphatase (n-C14:0), EC 3.1.3.27
   H2O + Phosphatidylglycerophosphate ditetradecanoyl -> Phosphate + H+ + Phosphatidylglycerol ditetradecanoyl  (cytosol)
   Genes: peg.465

80. Lysophospholipase L2 (2-acylglycerophosphotidate, n-C12:0), EC 3.1.1.5
   H2O + 2-dodecanoyl-sn-glycerol 3-phosphate <-> H+ + Glycerol-3-phosphate + ddca  (cytosol)
   Genes: (peg.1282) or (peg.255) or (peg.2867)

81. isohexadecanoyl-CDPdiacylglycerol:sn-glycerol-3-phosphate 3-phosphatidyltransferase, EC 2.7.8.5
   Glycerol-3-phosphate + CDP-1,2-diisohexadecanoylglycerol <-> CMP + Diisohexadecanoylphosphatidylglycerophosphate  (cytosol)
   Genes: peg.1746

82. isohexadecanoyl-Phosphatidylglycerophosphate phosphohydrolase, EC 3.1.3.27
   H2O + Diisohexadecanoylphosphatidylglycerophosphate -> Phosphate + H+ + Diisohexadecanoylphosphatidylglycerol  (cytosol)
   Genes: peg.465

83. Lysophospholipase L1 (2-acylglycerophosphotidate, n-C16:0) (periplasm), EC 3.1.1.5
   H2O + 1-hexadecanoyl-sn-glycerol 3-phosphate <-> H+ + Glycerol-3-phosphate + Palmitate  (cytosol)
   Genes: (peg.1282) or (peg.255) or (peg.2867)

84. Phosphatidylglycerol synthase (n-C12:0), EC 2.7.8.5
   Glycerol-3-phosphate + CDP-1,2-didodecanoylglycerol <-> CMP + Phosphatidylglycerophosphate didodecanoyl  (cytosol)
   Genes: peg.1746

85. phosphatidylglycerol phosphate phosphatase (n-C14:0), EC 3.1.3.27
   H2O + Phosphatidylglycerophosphate didodecanoyl -> Phosphate + H+ + Phosphatidylglycerol didodecanoyl  (cytosol)
   Genes: peg.465

86. isotetradecanoyl-CDPdiacylglycerol:sn-glycerol-3-phosphate 3-phosphatidyltransferase, EC 2.7.8.5
   Glycerol-3-phosphate + CDP-1,2-diisotetradecanoylglycerol <-> CMP + Diisotetradecanoylphosphatidylglycerophosphate  (cytosol)
   Genes: peg.1746

87. isotetradecanoyl-Phosphatidylglycerophosphate phosphohydrolase, EC 3.1.3.27
   H2O + Diisotetradecanoylphosphatidylglycerophosphate -> Phosphate + H+ + Diisotetradecanoylphosphatidylglycerol  (cytosol)
   Genes: peg.465

88. Lysophospholipase L1 (2-acylglycerophosphotidate, n-C14:1) (periplasm), EC 3.1.1.5
   H2O + 1-tetradec-7-enoyl-sn-glycerol 3-phosphate <-> H+ + Glycerol-3-phosphate + tetradecenoate  (cytosol)
   Genes: (peg.1282) or (peg.255) or (peg.2867)

89. Lysophospholipase L1 (2-acylglycerophosphotidate, n-C14:0) (periplasm), EC 3.1.1.5
   H2O + 1-tetradecanoyl-sn-glycerol 3-phosphate <-> H+ + Glycerol-3-phosphate + Myristic acid  (cytosol)
   Genes: (peg.1282) or (peg.255) or (peg.2867)

90. Lysophospholipase L2 (2-acylglycerophosphotidate, n-C16:1), EC 3.1.1.5
   H2O + 2-hexadec-9-enoyl-sn-glycerol 3-phosphate <-> H+ + Glycerol-3-phosphate + hexadecenoate  (cytosol)
   Genes: (peg.1282) or (peg.255) or (peg.2867)

91. isopentadecanoyl-CDPdiacylglycerol:sn-glycerol-3-phosphate 3-phosphatidyltransferase, EC 2.7.8.5
   Glycerol-3-phosphate + CDP-1,2-diisopentadecanoylglycerol <-> CMP + Diisopentadecanoylphosphatidylglycerophosphate  (cytosol)
   Genes: peg.1746

92. isopentadecanoyl-Phosphatidylglycerophosphate phosphohydrolase, EC 3.1.3.27
   H2O + Diisopentadecanoylphosphatidylglycerophosphate -> Phosphate + H+ + Diisopentadecanoylphosphatidylglycerol  (cytosol)
   Genes: peg.465

93. Lysophospholipase L1 (2-acylglycerophosphotidate, n-C12:0) (periplasm), EC 3.1.1.5
   H2O + 1-dodecanoyl-sn-glycerol 3-phosphate <-> H+ + Glycerol-3-phosphate + ddca  (cytosol)
   Genes: (peg.1282) or (peg.255) or (peg.2867)

94. anteisoheptadecanoyl-CDPdiacylglycerol:sn-glycerol-3-phosphate 3-phosphatidyltransferase, EC 2.7.8.5
   Glycerol-3-phosphate + CDP-1,2-dianteisoheptadecanoylglycerol <-> CMP + Dianteisoheptadecanoylphosphatidylglycerophosphate  (cytosol)
   Genes: peg.1746

95. anteisoheptadecanoyl-Phosphatidylglycerophosphate phosphohydrolase, EC 3.1.3.27
   H2O + Dianteisoheptadecanoylphosphatidylglycerophosphate -> Phosphate + H+ + Dianteisoheptadecanoylphosphatidylglycerol  (cytosol)
   Genes: peg.465

96. Lysophospholipase L1 (2-acylglycerophosphotidate, n-C18:1) (periplasm), EC 3.1.1.5
   H2O + 1-octadec-11-enoyl-sn-glycerol 3-phosphate <-> H+ + Glycerol-3-phosphate + octadecenoate  (cytosol)
   Genes: (peg.1282) or (peg.255) or (peg.2867)

97. Phosphatidylglycerol synthase (n-C14:1), EC 2.7.8.5
   Glycerol-3-phosphate + CDP-1,2-ditetradec-7-enoylglycerol <-> CMP + Phosphatidylglycerophosphate ditetradec-7-enoyl  (cytosol)
   Genes: peg.1746

98. phosphatidylglycerol phosphate phosphatase (n-C14:1), EC 3.1.3.27
   H2O + Phosphatidylglycerophosphate ditetradec-7-enoyl -> Phosphate + H+ + Phosphatidylglycerol ditetradec-7-enoyl  (cytosol)
   Genes: peg.465

99. Lysophospholipase L2 (2-acylglycerophosphotidate, n-C18:0), EC 3.1.1.5
   H2O + 2-octadecanoyl-sn-glycerol 3-phosphate <-> H+ + Glycerol-3-phosphate + ocdca  (cytosol)
   Genes: (peg.1282) or (peg.255) or (peg.2867)

100. Phosphatidylglycerol synthase (n-C16:0), EC 2.7.8.5
   Glycerol-3-phosphate + CDP-1,2-dihexadecanoylglycerol <-> CMP + Phosphatidylglycerophosphate dihexadecanoyl  (cytosol)
   Genes: peg.1746

101. phosphatidylglycerol phosphate phosphatase (n-C16:0), EC 3.1.3.27
   H2O + Phosphatidylglycerophosphate dihexadecanoyl -> Phosphate + H+ + Phosphatidylglycerol dihexadecanoyl  (cytosol)
   Genes: peg.465

102. Lysophospholipase L1 (2-acylglycerophosphotidate, n-C18:0) (periplasm), EC 3.1.1.5
   H2O + 1-octadecanoyl-sn-glycerol 3-phosphate <-> H+ + Glycerol-3-phosphate + ocdca  (cytosol)
   Genes: (peg.1282) or (peg.255) or (peg.2867)

103. Lysophospholipase L2 (2-acylglycerophosphotidate, n-C16:0), EC 3.1.1.5
   H2O + 2-hexadecanoyl-sn-glycerol 3-phosphate <-> H+ + Glycerol-3-phosphate + Palmitate  (cytosol)
   Genes: (peg.1282) or (peg.255) or (peg.2867)

104. isoheptadecanoyl-glycerol-3-phosphate O-acyltransferase, EC 2.3.1.15
   Glycerol-3-phosphate + fa11coa -> CoA + 1-isoheptadecanoyl-sn-glycerol 3-phosphate  (cytosol)
   Genes: INITIALGAPFILLING

105. isoheptadecanoyl-1-acylglycerol-3-phosphate O-acyltransferase, EC 2.3.1.51
   fa11coa + 1-isoheptadecanoyl-sn-glycerol 3-phosphate -> CoA + 1,2-diisoheptadecanoyl-sn-glycerol 3-phosphate  (cytosol)
   Genes: peg.2652

106. isoheptadecanoyl-phosphatidate cytidylyltransferase, EC 2.7.7.41
   CTP + 1,2-diisoheptadecanoyl-sn-glycerol 3-phosphate <-> PPi + CDP-1,2-diisoheptadecanoylglycerol  (cytosol)
   Genes: (peg.2651) or (peg.3465)

107. isoheptadecanoyl-CDPdiacylglycerol-serine O-phosphatidyltransferase, EC 2.7.8.8
   L-Serine + CDP-1,2-diisoheptadecanoylglycerol -> CMP + H+ + Diisoheptadecanoylphosphatidylserine  (cytosol)
   Genes: peg.441

108. anteisoheptadecanoyl-glycerol-3-phosphate O-acyltransferase, EC 2.3.1.15
   Glycerol-3-phosphate + fa12coa -> CoA + 1-anteisoheptadecanoyl-sn-glycerol 3-phosphate  (cytosol)
   Genes: INITIALGAPFILLING

109. anteisoheptadecanoyl-1-acylglycerol-3-phosphate O-acyltransferase, EC 2.3.1.51
   fa12coa + 1-anteisoheptadecanoyl-sn-glycerol 3-phosphate -> CoA + 1,2-dianteisoheptadecanoyl-sn-glycerol 3-phosphate  (cytosol)
   Genes: peg.2652

110. anteisoheptadecanoyl-phosphatidate cytidylyltransferase, EC 2.7.7.41
   CTP + 1,2-dianteisoheptadecanoyl-sn-glycerol 3-phosphate <-> PPi + CDP-1,2-dianteisoheptadecanoylglycerol  (cytosol)
   Genes: (peg.2651) or (peg.3465)

111. anteisoheptadecanoyl-CDPdiacylglycerol-serine O-phosphatidyltransferase, EC 2.7.8.8
   L-Serine + CDP-1,2-dianteisoheptadecanoylglycerol -> CMP + H+ + Dianteisoheptadecanoylphosphatidylserine  (cytosol)
   Genes: peg.441

112. Lysophospholipase L1 (2-acylglycerophosphoethanolamine, n-C16:0) (periplasm), EC 3.1.1.5
   H2O + 1-Acyl-sn-glycero-3-phosphoethanolamine hexadecanoyl <-> H+ + Palmitate + Glycerophosphoethanolamine  (cytosol)
   Genes: (peg.1282) or (peg.255) or (peg.2867)

113. Lysophospholipase L2 (2-acylglycerophosphoethanolamine, n-C16:0), EC 3.1.1.5
   H2O + 2-Acyl-sn-glycero-3-phosphoethanolamine (n-C16:0) <-> H+ + Palmitate + Glycerophosphoethanolamine  (cytosol)
   Genes: (peg.1282) or (peg.255) or (peg.2867)

114. Lysophospholipase L1 (2-acylglycerophosphoglycerol, n-C16:0) (periplasm), EC 3.1.1.5
   H2O + 1-Acyl-sn-glycero-3-phosphoglycerol hexadecanoyl <-> H+ + Palmitate + Glycerophosphoglycerol  (cytosol)
   Genes: (peg.1282) or (peg.255) or (peg.2867)

115. Lysophospholipase L2 (2-acylglycerophosphoglycerol, n-C16:0), EC 3.1.1.5
   H2O + 2-Acyl-sn-glycero-3-phosphoglycerol hexadecanoyl <-> H+ + Palmitate + Glycerophosphoglycerol  (cytosol)
   Genes: (peg.1282) or (peg.255) or (peg.2867)

116. Lysophospholipase L1 (2-acylglycerophosphoglycerol, n-C12:0) (periplasm), EC 3.1.1.5
   H2O + 1-Acyl-sn-glycero-3-phosphoglycerol dodecanoyl <-> H+ + ddca + Glycerophosphoglycerol  (cytosol)
   Genes: (peg.1282) or (peg.255) or (peg.2867)

117. Lysophospholipase L2 (2-acylglycerophosphoethanolamine, n-C12:0), EC 3.1.1.5
   H2O + 2-Acyl-sn-glycero-3-phosphoethanolamine dodecanoyl <-> H+ + Glycerophosphoethanolamine + ddca  (cytosol)
   Genes: (peg.1282) or (peg.255) or (peg.2867)

118. Lysophospholipase L2 (2-acylglycerophosphoethanolamine, n-C16:1), EC 3.1.1.5
   H2O + 2-Acyl-sn-glycero-3-phosphoethanolamine hexadec-9-enoyl <-> H+ + Glycerophosphoethanolamine + hexadecenoate  (cytosol)
   Genes: (peg.1282) or (peg.255) or (peg.2867)

119. Lysophospholipase L1 (2-acylglycerophosphoethanolamine, n-C16:1) (periplasm), EC 3.1.1.5
   H2O + 1-Acyl-sn-glycero-3-phosphoethanolamine hexadec-9-enoyl <-> H+ + Glycerophosphoethanolamine + hexadecenoate  (cytosol)
   Genes: (peg.1282) or (peg.255) or (peg.2867)

120. Lysophospholipase L1 (2-acylglycerophosphoethanolamine, n-C18:1) (periplasm), EC 3.1.1.5
   H2O + L-2-Lysophosphatidylethanolamine <-> H+ + Glycerophosphoethanolamine + octadecenoate  (cytosol)
   Genes: (peg.1282) or (peg.255) or (peg.2867)

121. Lysophospholipase L2 (2-acylglycerophosphoethanolamine, n-C18:1), EC 3.1.1.5
   H2O + 2-Acyl-sn-glycero-3-phosphoethanolamine octadec-11-enoyl <-> H+ + Glycerophosphoethanolamine + octadecenoate  (cytosol)
   Genes: (peg.1282) or (peg.255) or (peg.2867)

122. Lysophospholipase L1 (2-acylglycerophosphoethanolamine, n-C14:0) (periplasm), EC 3.1.1.5
   H2O + 1-Acyl-sn-glycero-3-phosphoethanolamine tetradecanoyl <-> H+ + Glycerophosphoethanolamine + Myristic acid  (cytosol)
   Genes: (peg.1282) or (peg.255) or (peg.2867)

123. Lysophospholipase L2 (2-acylglycerophosphoethanolamine, n-C14:0), EC 3.1.1.5
   H2O + 2-Acyl-sn-glycero-3-phosphoethanolamine tetradecanoyl <-> H+ + Glycerophosphoethanolamine + Myristic acid  (cytosol)
   Genes: (peg.1282) or (peg.255) or (peg.2867)

124. Lysophospholipase L2 (2-acylglycerophosphoethanolamine, n-C18:0), EC 3.1.1.5
   H2O + 2-Acyl-sn-glycero-3-phosphoethanolamine (n-C18:0) <-> H+ + Glycerophosphoethanolamine + ocdca  (cytosol)
   Genes: (peg.1282) or (peg.255) or (peg.2867)

125. Lysophospholipase L1 (2-acylglycerophosphoethanolamine, n-C14:1) (periplasm), EC 3.1.1.5
   H2O + 1-Acyl-sn-glycero-3-phosphoethanolamine tetradec-7-enoyl <-> H+ + Glycerophosphoethanolamine + tetradecenoate  (cytosol)
   Genes: (peg.1282) or (peg.255) or (peg.2867)

126. Lysophospholipase L1 (2-acylglycerophosphoethanolamine, n-C12:0) (periplasm), EC 3.1.1.5
   H2O + 1-Acyl-sn-glycero-3-phosphoethanolamine dodecanoyl <-> H+ + Glycerophosphoethanolamine + ddca  (cytosol)
   Genes: (peg.1282) or (peg.255) or (peg.2867)

127. Lysophospholipase L2 (2-acylglycerophosphoethanolamine, n-C14:1), EC 3.1.1.5
   H2O + 2-Acyl-sn-glycero-3-phosphoethanolamine tetradec-7-enoyl <-> H+ + Glycerophosphoethanolamine + tetradecenoate  (cytosol)
   Genes: (peg.1282) or (peg.255) or (peg.2867)

128. Lysophospholipase L2 (2-acylglycerophosphoglycerol, n-C14:1), EC 3.1.1.5
   H2O + 2-Acyl-sn-glycero-3-phosphoglycerol tetradec-7-enoyl <-> H+ + Glycerophosphoglycerol + tetradecenoate  (cytosol)
   Genes: (peg.1282) or (peg.255) or (peg.2867)

129. Lysophospholipase L1 (2-acylglycerophosphoglycerol, n-C18:0) (periplasm), EC 3.1.1.5
   H2O + 1-Acyl-sn-glycero-3-phosphoglycerol octadecanoyl <-> H+ + ocdca + Glycerophosphoglycerol  (cytosol)
   Genes: (peg.1282) or (peg.255) or (peg.2867)

130. fatty-acid--CoA ligase (octadecanoate), EC 6.2.1.3
   ATP + CoA + H+ + ocdca -> PPi + AMP + strcoa  (cytosol)
   Genes: peg.2887

131. stearoyl-1-acylglycerol-3-phosphate O-acyltransferase, EC 2.3.1.51
   strcoa + 1-octadecanoyl-sn-glycerol 3-phosphate -> CoA + 1,2-dioctadecanoyl-sn-glycerol 3-phosphate  (cytosol)
   Genes: peg.2652

132. CDP-diacylglycerol synthetase (n-C18:0), EC 2.7.7.41
   CTP + 1,2-dioctadecanoyl-sn-glycerol 3-phosphate <-> PPi + CDP-1,2-dioctadecanoylglycerol  (cytosol)
   Genes: (peg.2651) or (peg.3465)

133. CDP-Diacylglycerol pyrophostatase (n-C18:0), EC 3.6.1.26
   H2O + CDP-1,2-dioctadecanoylglycerol -> CMP + 1,2-dioctadecanoyl-sn-glycerol 3-phosphate  (cytosol)
   Genes: peg.472

134. Phosphatidylserine syntase (n-C18:0), EC 2.7.8.8
   L-Serine + CDP-1,2-dioctadecanoylglycerol -> CMP + H+ + phosphatidylserine dioctadecanoyl  (cytosol)
   Genes: peg.441

135. stearyl-ACP:[acyl-carrier-protein] transferase, EC 2.3.1.3
   CoA + Octodecanoyl-ACP <-> strcoa + ACP  (cytosol)
   Genes: peg.1839

136. 2-methylpropionyl-CoA:[acyl-carrier-protein] transferase, EC 2.3.1.0
   Isobutyryl-CoA + ACP <-> CoA + isobutyryl-ACP  (cytosol)
   Genes: peg.1839

137. 2-methylpropionyl-ACP:malonyl-[acyl-carrier-protein] C-acyltransferase (decarboxylating), EC 2.3.1.0
   H+ + Malonyl-acyl-carrierprotein- + isobutyryl-ACP -> CO2 + ACP + 4-methyl-3-oxo-pentanoyl-ACP  (cytosol)
   Genes: peg.1836 and peg.1840

138. 2-methylbutanoyl-CoA:[acyl-carrier-protein] transferase, EC 2.3.1.0
   2-Methylbutyryl-CoA + ACP <-> CoA + 2-methylbutyryl-ACP  (cytosol)
   Genes: peg.1839

139. 4-methyl-3-oxo-hexanoyl-ACP:malonyl-[acyl-carrier-protein] C-acyltransferase (decarboxylating), EC 2.3.1.0
   H+ + Malonyl-acyl-carrierprotein- + 2-methylbutyryl-ACP -> CO2 + ACP + 4-methyl-3-oxo-hexanoyl-ACP  (cytosol)
   Genes: peg.1836 and peg.1840

140. 3-methylbutanoyl-CoA:[acyl-carrier-protein] transferase, EC 2.3.1.0
   Isovaleryl-CoA + ACP <-> CoA + isovaleryl-ACP  (cytosol)
   Genes: peg.1839

141. 3-methylbutanoyl-ACP:malonyl-[acyl-carrier-protein] C-acyltransferase (decarboxylating), EC 2.3.1.0
   H+ + Malonyl-acyl-carrierprotein- + isovaleryl-ACP -> CO2 + ACP + 5-methyl-3-oxo-hexanoyl-ACP  (cytosol)
   Genes: peg.1836 and peg.1840

142. 14-methyl-pentadecanoyl-ACP:[acyl-carrier-protein] transferase, EC 2.3.1.0
   CoA + 14-methyl-pentadecanoyl-ACP <-> fa6coa + ACP  (cytosol)
   Genes: peg.1839

143. isohexadecanoyl-1-acylglycerol-3-phosphate O-acyltransferase, EC 2.3.1.51
   fa6coa + 1-isohexadecanoyl-sn-glycerol 3-phosphate -> CoA + 1,2-diisohexadecanoyl-sn-glycerol 3-phosphate  (cytosol)
   Genes: peg.2652

144. isohexadecanoyl-phosphatidate cytidylyltransferase, EC 2.7.7.41
   CTP + 1,2-diisohexadecanoyl-sn-glycerol 3-phosphate <-> PPi + CDP-1,2-diisohexadecanoylglycerol  (cytosol)
   Genes: (peg.2651) or (peg.3465)

145. isohexadecanoyl-CDPdiacylglycerol-serine O-phosphatidyltransferase, EC 2.7.8.8
   L-Serine + CDP-1,2-diisohexadecanoylglycerol -> CMP + H+ + Diisohexadecanoylphosphatidylserine  (cytosol)
   Genes: peg.441

146. 12-methyl-tridecanoyl-ACP:[acyl-carrier-protein] transferase, EC 2.3.1.0
   CoA + 12-methyl-tridecanoyl-ACP <-> fa1coa + ACP  (cytosol)
   Genes: peg.1839

147. isotetradecanoyl-1-acylglycerol-3-phosphate O-acyltransferase, EC 2.3.1.51
   fa1coa + 1-isotetradecanoyl-sn-glycerol 3-phosphate -> CoA + 1,2-diisotetradecanoyl-sn-glycerol 3-phosphate  (cytosol)
   Genes: peg.2652

148. isotetradecanoyl-phosphatidate cytidylyltransferase, EC 2.7.7.41
   CTP + 1,2-diisotetradecanoyl-sn-glycerol 3-phosphate <-> PPi + CDP-1,2-diisotetradecanoylglycerol  (cytosol)
   Genes: (peg.2651) or (peg.3465)

149. isotetradecanoyl-CDPdiacylglycerol-serine O-phosphatidyltransferase, EC 2.7.8.8
   L-Serine + CDP-1,2-diisotetradecanoylglycerol -> CMP + H+ + Diisotetradecanoylphosphatidylserine  (cytosol)
   Genes: peg.441

150. tetradecanoyl-ACP:[acyl-carrier-protein] transferase, EC 2.3.1.1
   CoA + Myristoyl-ACP <-> Myristoyl-CoA + ACP  (cytosol)
   Genes: peg.1839